One subsystem of Model Exported from COBRA Toolbox (hongzhonglu/yeast_GEM_multi_omics_analysis), a genome-scale metabolic model of Saccharomyces cerevisiae S288C: 3 reactions and 5 genes.

- H+ + NADH + phenylacetaldehyde → 2-phenylethanol + NAD in the cytoplasm. aldehyde dehydrogenase (2-phenylethanol, NAD), encoded by ADH5 or SFA1 or ADH1.
- H+ + NADH + phenylacetaldehyde → 2-phenylethanol + NAD in the cytoplasm. aldehyde dehydrogenase (2-phenylethanol, NAD), encoded by ADH4 or ADH3.
- H+ + phenylacetic acid → 4-hydroxyphenyl acetate in the cytoplasm. R06790, no gene assigned. metabolites observed in metabolomics data (PR #156) | MetaNetX ID curated (PR #220)

Genes: ADH5, SFA1, ADH1, ADH4, ADH3

Subsystem: Phenylalanine metabolism